A KEGG organism pathway
Organism: Rickettsia peacockii (Prokaryotes > Bacteria > Alphaproteobacteria > Rickettsia)
Derived from the reference map by orthology, which does not show that the pathway is active here.

## Reaction sequence 1
1) Acetyl-CoA + Oxaloacetate <=> Citrate. Citrate + CoA <=> Acetyl-CoA + H2O + Oxaloacetate (R00351, EC 2.3.3.1). Catalysed by citrate synthase: gltA (RPR_07375).
2) Citrate => Isocitrate. Citrate <=> cis-Aconitate + H2O (R01325, EC 4.2.1.3). Catalysed by aconitate hydratase A / 2-methylisocitrate dehydratase: RPR_04910. Then: Isocitrate <=> cis-Aconitate + H2O (R01900, EC 4.2.1.3). Catalysed by aconitate hydratase A / 2-methylisocitrate dehydratase: RPR_04910. Alternatively: Citrate <=> Isocitrate (R01324, EC 4.2.1.3). Catalysed by aconitate hydratase A / 2-methylisocitrate dehydratase: RPR_04910.
3) Isocitrate => 2-Oxoglutarate. Isocitrate + NADP+ <=> Oxalosuccinate + NADPH + H+ (R01899, EC 1.1.1.42). Catalysed by isocitrate dehydrogenase: RPR_02250. Then: Oxalosuccinate <=> 2-Oxoglutarate + CO2 (R00268, EC 1.1.1.42). Catalysed by isocitrate dehydrogenase: RPR_02250. Alternatively: Isocitrate + NADP+ <=> 2-Oxoglutarate + CO2 + NADPH + H+ (R00267, EC 1.1.1.42). Catalysed by isocitrate dehydrogenase: RPR_02250.
4) 2-Oxoglutarate + Enzyme N6-(lipoyl)lysine => [Dihydrolipoyllysine-residue succinyltransferase] S-succinyldihydrolipoyllysine. 2-Oxoglutarate + Thiamin diphosphate <=> 3-Carboxy-1-hydroxypropyl-ThPP + CO2 (R00621, EC 1.2.4.2). Catalysed by 2-oxoglutarate dehydrogenase E1 component: kgd (RPR_02085). Then: 3-Carboxy-1-hydroxypropyl-ThPP + Enzyme N6-(lipoyl)lysine <=> [Dihydrolipoyllysine-residue succinyltransferase] S-succinyldihydrolipoyllysine + Thiamin diphosphate (R03316, EC 1.2.4.2). Catalysed by 2-oxoglutarate dehydrogenase E1 component: kgd. Alternatively: 2-Oxoglutarate + Enzyme N6-(lipoyl)lysine <=> [Dihydrolipoyllysine-residue succinyltransferase] S-succinyldihydrolipoyllysine + CO2 (R01700, EC 1.2.4.2). Catalysed by 2-oxoglutarate dehydrogenase E1 component: kgd.
5) [Dihydrolipoyllysine-residue succinyltransferase] S-succinyldihydrolipoyllysine => Succinyl-CoA + Enzyme N6-(dihydrolipoyl)lysine. Succinyl-CoA + Enzyme N6-(dihydrolipoyl)lysine <=> CoA + [Dihydrolipoyllysine-residue succinyltransferase] S-succinyldihydrolipoyllysine (R02570, EC 2.3.1.61). Catalysed by 2-oxoglutarate dehydrogenase E2 component (dihydrolipoamide succinyltransferase): RPR_02090.
6) Enzyme N6-(dihydrolipoyl)lysine => Enzyme N6-(lipoyl)lysine. Enzyme N6-(dihydrolipoyl)lysine + NAD+ <=> Enzyme N6-(lipoyl)lysine + NADH + H+ (R07618, EC 1.8.1.4). Catalysed by dihydrolipoyl dehydrogenase: RPR_04940, RPR_05390.
7) Succinyl-CoA <=> Succinate. ATP + Succinate + CoA <=> ADP + Orthophosphate + Succinyl-CoA (R00405, EC 6.2.1.5). Catalysed by succinyl-CoA synthetase alpha subunit: RPR_00660; succinyl-CoA synthetase beta subunit: sucC (RPR_00655).
8) Succinate <=> Fumarate. Quinone + Succinate <=> Hydroquinone + Fumarate (R02164, EC 1.3.5.1). Catalysed by succinate dehydrogenase flavoprotein subunit: sdhA (RPR_04010); succinate dehydrogenase iron-sulfur subunit: sdhB (RPR_02410); succinate dehydrogenase cytochrome b subunit: RPR_04025; succinate dehydrogenase membrane anchor subunit: RPR_04015.
9) Fumarate <=> (S)-Malate. (S)-Malate <=> Fumarate + H2O (R01082, EC 4.2.1.2). Catalysed by fumarate hydratase, class II: fumC (RPR_06265).
10) (S)-Malate <=> Oxaloacetate. (S)-Malate + NAD+ <=> Oxaloacetate + NADH + H+ (R00342, EC 1.1.1.37). Catalysed by malate dehydrogenase: RPR_05955.

## Reaction sequence 2
1) (S)-Malate <=> Pyruvate + CO2. (S)-Malate + NADP+ <=> Pyruvate + CO2 + NADPH + H+ (R00216, EC 1.1.1.40). Catalysed by malate dehydrogenase (oxaloacetate-decarboxylating)(NADP+): RPR_06045.
2) Pyruvate => Phosphoenolpyruvate. ATP + Pyruvate + Orthophosphate <=> AMP + Phosphoenolpyruvate + Diphosphate (R00206, EC 2.7.9.1). Catalysed by pyruvate, orthophosphate dikinase: RPR_00210.

## Further reactions
* Propanoyl-CoA => (S)-Methylmalonyl-CoA. ATP + Propanoyl-CoA + HCO3- <=> ADP + Orthophosphate + (S)-Methylmalonyl-CoA (R01859, EC 6.4.1.3). Catalysed by propionyl-CoA carboxylase alpha subunit: RPR_07220; propionyl-CoA carboxylase beta subunit: RPR_07225.
* D-Ribose 5-phosphate <=> D-Ribulose 5-phosphate (R01056, EC 5.3.1.6). Catalysed by ribose 5-phosphate isomerase B: RPR_04340.
* Glycine => L-Serine. 5,10-Methylenetetrahydrofolate + Glycine + H2O <=> Tetrahydrofolate + L-Serine (R00945, EC 2.1.2.1). Catalysed by glycine hydroxymethyltransferase: glyA (RPR_03260).
* Glycine => Ammonia. Glycine + Tetrahydrofolate + NAD+ <=> 5,10-Methylenetetrahydrofolate + Ammonia + CO2 + NADH + H+ (R01221, EC 1.4.1.27). Catalysed by dihydrolipoyl dehydrogenase: RPR_04940, RPR_05390.
* 10-Formyltetrahydrofolate => 5,10-Methenyltetrahydrofolate. 5,10-Methenyltetrahydrofolate + H2O <=> 10-Formyltetrahydrofolate + H+ (R01655, EC 3.5.4.9). Catalysed by methylenetetrahydrofolate dehydrogenase (NADP+) / methenyltetrahydrofolate cyclohydrolase: RPR_00445.
* 5,10-Methenyltetrahydrofolate => 5,10-Methylenetetrahydrofolate. 5,10-Methylenetetrahydrofolate + NADP+ <=> 5,10-Methenyltetrahydrofolate + NADPH (R01220, EC 1.5.1.5). Catalysed by methylenetetrahydrofolate dehydrogenase (NADP+) / methenyltetrahydrofolate cyclohydrolase: RPR_00445.
* Dihydrolipoylprotein => Lipoylprotein. Dihydrolipoylprotein + NAD+ <=> Lipoylprotein + NADH + H+ (R03815, EC 1.8.1.4). Catalysed by dihydrolipoyl dehydrogenase: RPR_04940, RPR_05390.
* (Z)-But-2-ene-1,2,3-tricarboxylate <=> (2S,3R)-3-Hydroxybutane-1,2,3-tricarboxylate. (2S,3R)-3-Hydroxybutane-1,2,3-tricarboxylate <=> (Z)-But-2-ene-1,2,3-tricarboxylate + H2O (R04425, EC 4.2.1.99). Catalysed by aconitate hydratase A / 2-methylisocitrate dehydratase: RPR_04910.
* Pyruvate => Acetyl-CoA. Pyruvate + CoA + NAD+ <=> Acetyl-CoA + CO2 + NADH + H+ (R00209, EC 1.2.1.104). Catalysed by pyruvate dehydrogenase E1 component subunit alpha: RPR_02215; pyruvate dehydrogenase E1 component subunit beta: RPR_02220; dihydrolipoyl dehydrogenase: RPR_04940, RPR_05390; pyruvate dehydrogenase E2 component (dihydrolipoyllysine-residue acetyltransferase): RPR_00115.
* 2-Oxoglutarate => Succinyl-CoA. 2-Oxoglutarate + CoA + NAD+ <=> Succinyl-CoA + CO2 + NADH + H+ (R08549, EC 1.2.1.105). Catalysed by 2-oxoglutarate dehydrogenase E1 component: kgd; dihydrolipoyl dehydrogenase: RPR_04940, RPR_05390; 2-oxoglutarate dehydrogenase E2 component (dihydrolipoamide succinyltransferase): RPR_02090.

Name of this pathway: Carbon metabolism - Rickettsia peacockii
KEGG pathway rpk01200
Class: Pathway map

## Modules complete in this genome
* Citrate cycle, first carbon oxidation, oxaloacetate => 2-oxoglutarate (M00010)
* Citrate cycle, second carbon oxidation, 2-oxoglutarate => oxaloacetate (M00011)
* Citrate cycle (TCA cycle, Krebs cycle) (M00009)
* Pyruvate oxidation, pyruvate => acetyl-CoA (M00307)
* CAM (Crassulacean acid metabolism), light (M00169)
